One subsystem of Path2Models BMID000000140655, a genome-scale metabolic model of Synechococcus sp. (strain CC9311): 17 reactions and 21 genes.
The model assigns no subsystems; reactions are grouped by the KEGG pathway of their KEGG reaction, so a group may be only a fragment of its pathway. Arrows are two-way because the pipeline did not curate directions.

1. ATP:(R)-glycerate 3-phosphotransferase, EC 2.7.1.31
   H(+) + 3-phospho-D-glycerate + ADP <=> D-glycerate + ATP  (intracellular)
   Genes: sync_1318

2. D-Glyceraldehyde:NAD+ oxidoreductase, EC 1.2.1.3
   H2O + D-glyceraldehyde + NAD(+) <=> 2 H(+) + NADH(2-) + D-glycerate  (intracellular)
   Genes: sync_0566 or sync_2080 or MetaCyc_GIVP_566_MONOMER

3. glycerol:NAD+ 2-oxidoreductase, EC 1.1.1.1, 1.1.1.14, 1.1.1.287, 1.1.1.6, 1.1.99.22
   H(+) + NADH(2-) + glycerone <=> NAD(+) + alditol  (intracellular)
   Genes: sync_0649 or sync_1026 or MetaCyc_GIVP_649_MONOMER or MetaCyc_GIVP_1026_MONOMER

4. ATP:glycerol 3-phosphotransferase, EC 2.7.1.30
   H(+) + sn-glycerol 3-phosphate(2-) + ADP <=> ATP + alditol  (intracellular)
   Genes: sync_0569 or MetaCyc_GIVP_569_MONOMER

5. Glycerol:NADP+ oxidoreductase, EC 1.1.1.1, 1.1.1.2, 1.1.1.21, 1.1.1.72
   H(+) + D-glyceraldehyde + NADPH <=> NADP(+) + alditol  (intracellular)
   Genes: sync_0822

6. glycerol:NADP+ 2-oxidoreductase (glycerone-forming), EC 1.1.1.-, 1.1.1.156
   H(+) + glycerone + NADPH <=> NADP(+) + alditol  (intracellular)
   Genes: sync_0649 or sync_1026

7. sn-glycerol-3-phosphate phosphohydrolase, EC 3.1.3.21
   H2O + sn-glycerol 3-phosphate(2-) <=> alditol + phosphate  (intracellular)
   Genes: sync_0569

8. UDP-6-sulfo-6-deoxyglucose sulfohydrolase, EC 3.13.1.1
   H2O + UDP-alpha-D-6-sulfoquinovose <=> UDP-D-glucose(2-) + HSO(3)(-)  (intracellular)
   Genes: sync_0053

9. UDPglucose:1,2-diacylglycerol 3-D-glucosyltransferase, EC 2.4.1.157
   H(+) + UDP + 3-D-Glucosyl-1,2-diacylglycerol <=> UDP-D-glucose(2-) + 1,2-diacyl-sn-glycerol  (intracellular)
   Genes: sync_0061

10. triacylglycerol acylhydrolase, EC 3.1.1.3, 3.1.1.34, 3.1.1.79
   H2O + a triacylglycerol <=> H(+) + 1,2-diacyl-sn-glycerol + fatty acid anion  (intracellular)
   Genes: sync_1876

11. 1,2-diacyl-sn-glycerol acylhydrolase, EC 3.1.1.-, 3.1.1.3, 3.1.1.79
   H2O + 1,2-diacyl-sn-glycerol <=> H(+) + a monoacylglycerol + fatty acid anion  (intracellular)
   Genes: sync_1876

12. ATP:1,2-diacylglycerol 3-phosphotransferase, EC 2.7.1.107
   H(+) + a 1,2-diacylglycerol-3-phosphate + ADP <=> ATP + 1,2-diacyl-sn-glycerol  (intracellular)
   Genes: sync_2662 or MetaCyc_GIVP_2663_MONOMER

13. 1,2-diacyl-sn-glycerol 3-phosphate phosphohydrolase, EC 3.1.3.4, 3.1.3.81
   1,2-diacyl-sn-glycerol + phosphate <=> a 1,2-diacylglycerol-3-phosphate + H2O  (intracellular)
   Genes: sync_2662

14. acyl-CoA:1-acyl-sn-glycerol-3-phosphate 2-O-acyltransferase, EC 2.3.1.51
   a 1,2-diacylglycerol-3-phosphate + CoA <=> 1-acyl-sn-glycerol 3-phosphate + acyl-CoA  (intracellular)
   Genes: sync_2601 or MetaCyc_GIVP_2601_MONOMER

15. acyl-CoA:sn-glycerol-3-phosphate 1-O-acyltransferase, EC 2.3.1.15
   CoA + 1-acyl-sn-glycerol 3-phosphate <=> acyl-CoA + sn-glycerol 3-phosphate(2-)  (intracellular)
   Genes: sync_2199 or sync_2598 or MetaCyc_GIVP_2598_MONOMER

16. acyl-CoA:1,2-diacyl-sn-glycerol O-acyltransferase, EC 2.3.1.20
   CoA + a triacylglycerol <=> acyl-CoA + 1,2-diacyl-sn-glycerol  (intracellular)
   Genes: sync_1876

17. ATP:glycerone phosphotransferase, EC 2.7.1.29
   H(+) + ADP + glycerone phosphate <=> ATP + glycerone  (intracellular)

Genes: sync_1318, sync_0053, sync_1876, sync_0061, sync_2601, MetaCyc_GIVP_2601_MONOMER, sync_2199, sync_2598, MetaCyc_GIVP_2598_MONOMER, sync_0569, MetaCyc_GIVP_569_MONOMER, sync_0649, sync_1026, MetaCyc_GIVP_649_MONOMER, MetaCyc_GIVP_1026_MONOMER, sync_0566, sync_2080, MetaCyc_GIVP_566_MONOMER, sync_0822, sync_2662, MetaCyc_GIVP_2663_MONOMER

Subsystem: Glycerolipid metabolism